Glycolysis and Gluconeogenesis, including Archaeal enzymes|Formaldehyde assimilation: Ribulose monophosphate pathway|Glycolysis and Gluconeogenesis|Sucrose Metabolism in an organism or community that the file does not name
Subsystem of MEint2729Balanced (celawson87/reverseEcology), a genome-scale metabolic model of an organism or community that the file does not name. It holds 3 reactions and 1 gene.

- D-glucose-6-phosphate <=> D-fructose-6-phosphate in the cytoplasm. D-Glucose-6-phosphate ketol-isomerase (EC 5.3.1.9), encoded by kb|g.236111.CDS.595.
- beta-D-Glucose 6-phosphate <=> D-fructose-6-phosphate in the cytoplasm. beta-D-Glucose 6-phosphate ketol-isomerase (EC 5.3.1.9), encoded by kb|g.236111.CDS.595.
- D-glucose-6-phosphate <=> beta-D-Glucose 6-phosphate in the cytoplasm. alpha-D-Glucose 6-phosphate ketol-isomerase (EC 5.1.3.15, 5.3.1.9), encoded by kb|g.236111.CDS.595.